Pathway: Biosynthesis of nucleotide sugars - Pantoea rwandensis
KEGG pathway kln01250
Organism: Pantoea rwandensis (Prokaryotes > Bacteria > Enterobacteria > Pantoea)
Derived from the reference map by orthology, which does not show that the pathway is active here.
Class: Pathway map

[UDP-MurNAc biosynthesis, Fru-6P => UDP-MurNAc (module M00995, complete in this genome)]
1. D-Fructose 6-phosphate => D-Glucosamine 6-phosphate. L-Glutamine + D-Fructose 6-phosphate <=> L-Glutamate + D-Glucosamine 6-phosphate (R00768, EC 2.6.1.16). Catalysed by glutamine---fructose-6-phosphate transaminase (isomerizing): LH22_02330.
2. D-Glucosamine 6-phosphate => alpha-D-Glucosamine 1-phosphate. alpha-D-Glucosamine 1-phosphate <=> D-Glucosamine 6-phosphate (R02060, EC 5.4.2.10). Catalysed by phosphoglucosamine mutase: glmM (LH22_19740).
3. alpha-D-Glucosamine 1-phosphate => N-Acetyl-alpha-D-glucosamine 1-phosphate. Acetyl-CoA + alpha-D-Glucosamine 1-phosphate <=> CoA + N-Acetyl-alpha-D-glucosamine 1-phosphate (R05332, EC 2.3.1.157). Catalysed by bifunctional UDP-N-acetylglucosamine pyrophosphorylase / glucosamine-1-phosphate N-acetyltransferase: glmU (LH22_02335).
4. N-Acetyl-alpha-D-glucosamine 1-phosphate => UDP-N-acetyl-alpha-D-glucosamine. UTP + N-Acetyl-alpha-D-glucosamine 1-phosphate <=> Diphosphate + UDP-N-acetyl-alpha-D-glucosamine (R00416, EC 2.7.7.23). Catalysed by bifunctional UDP-N-acetylglucosamine pyrophosphorylase / glucosamine-1-phosphate N-acetyltransferase: glmU.
5. UDP-N-acetyl-alpha-D-glucosamine => UDP-N-acetyl-3-(1-carboxyvinyl)-D-glucosamine. Phosphoenolpyruvate + UDP-N-acetyl-alpha-D-glucosamine <=> UDP-N-acetyl-3-(1-carboxyvinyl)-D-glucosamine + Orthophosphate (R00660, EC 2.5.1.7). Catalysed by UDP-N-acetylglucosamine 1-carboxyvinyltransferase: LH22_19880.
6. UDP-N-acetyl-3-(1-carboxyvinyl)-D-glucosamine => UDP-N-acetylmuramate. UDP-N-acetylmuramate + NAD+ <=> UDP-N-acetyl-3-(1-carboxyvinyl)-D-glucosamine + NADH + H+ (R03191, EC 1.3.1.98). Catalysed by UDP-N-acetylmuramate dehydrogenase: murB (LH22_01225). Alternatively: UDP-N-acetylmuramate + NADP+ <=> UDP-N-acetyl-3-(1-carboxyvinyl)-D-glucosamine + NADPH + H+ (R03192, EC 1.3.1.98). Catalysed by UDP-N-acetylmuramate dehydrogenase: murB.

[ADP-LDmanHep biosynthesis, sedoheptulose-7P => ADP-LDmanHep (module M00064, complete in this genome)]
1. Sedoheptulose 7-phosphate <=> D-glycero-beta-D-manno-Heptose 7-phosphate (R05645, EC 5.3.1.28). Catalysed by D-sedoheptulose 7-phosphate isomerase: gmhA (LH22_18125).
2. D-glycero-beta-D-manno-Heptose 7-phosphate => D-glycero-beta-D-manno-Heptose 1,7-bisphosphate. ATP + D-glycero-beta-D-manno-Heptose 7-phosphate <=> ADP + D-glycero-beta-D-manno-Heptose 1,7-bisphosphate (R05646, EC 2.7.1.167). Catalysed by D-beta-D-heptose 7-phosphate kinase / D-beta-D-heptose 1-phosphate adenosyltransferase: LH22_05370.
3. D-glycero-beta-D-manno-Heptose 1,7-bisphosphate => D-glycero-beta-D-manno-Heptose 1-phosphate. D-glycero-beta-D-manno-Heptose 1,7-bisphosphate + H2O <=> D-glycero-beta-D-manno-Heptose 1-phosphate + Orthophosphate (R05647, EC 3.1.3.82). Catalysed by D-glycero-D-manno-heptose 1,7-bisphosphate phosphatase: LH22_18350.
4. D-glycero-beta-D-manno-Heptose 1-phosphate => ADP-D-glycero-beta-D-manno-heptose. ATP + D-glycero-beta-D-manno-Heptose 1-phosphate <=> Diphosphate + ADP-D-glycero-beta-D-manno-heptose (R05644, EC 2.7.7.70). Catalysed by D-beta-D-heptose 7-phosphate kinase / D-beta-D-heptose 1-phosphate adenosyltransferase: LH22_05370.
5. ADP-D-glycero-beta-D-manno-heptose <=> ADP-L-glycero-beta-D-manno-heptose (R05176, EC 5.1.3.20). Catalysed by ADP-L-glycero-D-manno-heptose 6-epimerase: rfaD (LH22_02820).

[CMP-KDO biosynthesis, ribulose-5P => CMP-KDO (module M00063, complete in this genome)]
1. D-Ribulose 5-phosphate => D-Arabinose 5-phosphate. D-Arabinose 5-phosphate <=> D-Ribulose 5-phosphate (R01530, EC 5.3.1.13). Catalysed by arabinose-5-phosphate isomerase: LH22_19920.
2. D-Arabinose 5-phosphate => 3-Deoxy-D-manno-octulosonate 8-phosphate. 3-Deoxy-D-manno-octulosonate 8-phosphate + Orthophosphate <=> Phosphoenolpyruvate + D-Arabinose 5-phosphate + H2O (R03254, EC 2.5.1.55). Catalysed by 2-dehydro-3-deoxyphosphooctonate aldolase (KDO 8-P synthase): LH22_10990.
3. 3-Deoxy-D-manno-octulosonate 8-phosphate => 3-Deoxy-D-manno-octulosonate. 3-Deoxy-D-manno-octulosonate 8-phosphate + H2O <=> 3-Deoxy-D-manno-octulosonate + Orthophosphate (R03350, EC 3.1.3.45). Catalysed by 3-deoxy-D-manno-octulosonate 8-phosphate phosphatase (KDO 8-P phosphatase): LH22_19925.
4. 3-Deoxy-D-manno-octulosonate => CMP-3-deoxy-D-manno-octulosonate. CTP + 3-Deoxy-D-manno-octulosonate <=> Diphosphate + CMP-3-deoxy-D-manno-octulosonate (R03351, EC 2.7.7.38). Catalysed by 3-deoxy-manno-octulosonate cytidylyltransferase (CMP-KDO synthetase): LH22_15530.

[dTDP-L-Rha biosynthesis, Glc-1P => dTDP-L-Rha (module M00793, complete in this genome)]
1. D-Glucose 1-phosphate => dTDP-glucose. dTTP + D-Glucose 1-phosphate <=> Diphosphate + dTDP-glucose (R02328, EC 2.7.7.24). Catalysed by glucose-1-phosphate thymidylyltransferase: LH22_01535, LH22_06305, LH22_09675.
2. dTDP-glucose => dTDP-4-oxo-6-deoxy-D-glucose. dTDP-glucose <=> dTDP-4-oxo-6-deoxy-D-glucose + H2O (R06513, EC 4.2.1.46). Catalysed by dTDP-glucose 4,6-dehydratase: LH22_01540, LH22_06295, LH22_09680.
3. dTDP-4-oxo-6-deoxy-D-glucose <=> dTDP-4-dehydro-beta-L-rhamnose (R06514, EC 5.1.3.13). Catalysed by dTDP-4-dehydrorhamnose 3,5-epimerase: LH22_06310.
4. dTDP-4-dehydro-beta-L-rhamnose => dTDP-L-rhamnose. dTDP-L-rhamnose + NADP+ <=> dTDP-4-dehydro-beta-L-rhamnose + NADPH + H+ (R02777, EC 1.1.1.133). Catalysed by dTDP-4-dehydrorhamnose reductase: LH22_06300.

[dTDP-D-Fuc4NAc biosynthesis, Glc-1P => dTDP-D-Fuc4NAc (module M01025, complete in this genome)]
1. D-Glucose 1-phosphate => dTDP-glucose. Reaction R02328 (LH22_01535, LH22_06305, LH22_09675), as in step 1 of module M00793.
2. dTDP-glucose => dTDP-4-oxo-6-deoxy-D-glucose. Reaction R06513 (LH22_01540, LH22_06295, LH22_09680), as in step 2 of module M00793.
3. dTDP-4-oxo-6-deoxy-D-glucose => dTDP-4-amino-4,6-dideoxy-D-galactose. dTDP-4-amino-4,6-dideoxy-D-galactose + 2-Oxoglutarate <=> dTDP-4-oxo-6-deoxy-D-glucose + L-Glutamate (R04438, EC 2.6.1.59). Catalysed by dTDP-4-amino-4,6-dideoxygalactose transaminase: LH22_01525.
4. dTDP-4-amino-4,6-dideoxy-D-galactose => dTDP-4-acetamido-4,6-dideoxy-alpha-D-galactose. Acetyl-CoA + dTDP-4-amino-4,6-dideoxy-D-galactose <=> CoA + dTDP-4-acetamido-4,6-dideoxy-alpha-D-galactose (R10142, EC 2.3.1.210). Catalysed by dTDP-4-amino-4,6-dideoxy-D-galactose acyltransferase: LH22_01530.

[UDP-Glc biosynthesis, Glc => UDP-Glc (module M00549, complete in this genome)]
1. alpha-D-Glucose => alpha-D-Glucose 6-phosphate. ATP + alpha-D-Glucose <=> ADP + alpha-D-Glucose 6-phosphate (R01786, EC 2.7.1.2). Catalysed by glucokinase: glk (LH22_08520).
2. alpha-D-Glucose 6-phosphate => D-Glucose 1-phosphate. D-Glucose 1-phosphate <=> alpha-D-Glucose 6-phosphate (R00959, EC 5.4.2.2). Catalysed by phosphoglucomutase: LH22_16695.
3. D-Glucose 1-phosphate => UDP-glucose. UTP + D-Glucose 1-phosphate <=> Diphosphate + UDP-glucose (R00289, EC 2.7.7.9). Catalysed by UTP--glucose-1-phosphate uridylyltransferase: LH22_09655, LH22_11695.

[UDP-Gal biosynthesis, Gal => UDP-Gal (module M00554, complete in this genome)]
1. alpha-D-Galactose => alpha-D-Galactose 1-phosphate. ATP + alpha-D-Galactose <=> ADP + alpha-D-Galactose 1-phosphate (R01092, EC 2.7.1.6). Catalysed by galactokinase: LH22_16455.
2. alpha-D-Galactose 1-phosphate => UDP-alpha-D-galactose. UDP-glucose + alpha-D-Galactose 1-phosphate <=> D-Glucose 1-phosphate + UDP-alpha-D-galactose (R00955, EC 2.7.7.12). Catalysed by UDPglucose--hexose-1-phosphate uridylyltransferase: LH22_16450.

[UDP-GlcA/GalA biosynthesis, UDP-Glc => UDP-GlcA => UDP-GalA (module M00999, complete in this genome)]
1. UDP-glucose => UDP-glucuronate. UDP-glucose + H2O + 2 NAD+ <=> UDP-glucuronate + 2 NADH + 2 H+ (R00286, EC 1.1.1.22). Catalysed by UDPglucose 6-dehydrogenase: LH22_06275, LH22_11700.
2. UDP-glucuronate <=> UDP-D-galacturonate (R01385, EC 5.1.3.6). Catalysed by UDP-glucuronate 4-epimerase: LH22_11705.

[UDP-ManNAcA biosynthesis, UDP-GlcNAc => UDP-ManNAcA (module M01014, complete in this genome)]
1. UDP-N-acetyl-alpha-D-glucosamine <=> UDP-N-acetyl-D-mannosamine (R00420, EC 5.1.3.14). Catalysed by UDP-N-acetylglucosamine 2-epimerase (non-hydrolysing): LH22_01550.
2. UDP-N-acetyl-D-mannosamine => UDP-N-acetyl-D-mannosaminouronate. UDP-N-acetyl-D-mannosamine + 2 NAD+ + H2O <=> UDP-N-acetyl-D-mannosaminouronate + 2 NADH + 2 H+ (R03317, EC 1.1.1.336). Catalysed by UDP-N-acetyl-D-mannosaminuronic acid dehydrogenase: wecC (LH22_01545).

[GDP-DDmanHep biosynthesis, sedoheptulose-7P => GDP-DDmanHep (module M01028, partly present)]
1. Sedoheptulose 7-phosphate <=> D-glycero-alpha-D-manno-Heptose 7-phosphate (R09769, EC 5.3.1.28). Catalysed by D-sedoheptulose 7-phosphate isomerase: gmhA.
2. D-glycero-alpha-D-manno-Heptose 7-phosphate => D-glycero-alpha-D-manno-Heptose 1,7-bisphosphate. Reaction R09770. No gene is listed for this step.
3. D-glycero-alpha-D-manno-Heptose 1,7-bisphosphate => D-glycero-alpha-D-manno-Heptose 1-phosphate. D-glycero-alpha-D-manno-Heptose 1,7-bisphosphate + H2O <=> D-glycero-alpha-D-manno-Heptose 1-phosphate + Orthophosphate (R09771, EC 3.1.3.83). Catalysed by D-glycero-D-manno-heptose 1,7-bisphosphate phosphatase: LH22_18350.
4. D-glycero-alpha-D-manno-Heptose 1-phosphate => GDP-D-glycero-alpha-D-manno-heptose. Reaction R09772. No gene is listed for this step.

[Further reactions]
- D-Fructose 6-phosphate <=> D-Mannose 6-phosphate. D-Mannose 6-phosphate <=> D-Fructose 6-phosphate (R00772, EC 5.3.1.8). Catalysed by mannose-6-phosphate isomerase: LH22_13495.
- UDP-glucose <=> UDP-alpha-D-galactose (R00291, EC 5.1.3.2). Catalysed by UDP-glucose 4-epimerase: LH22_09660, LH22_09710.
- D-Glucose 1-phosphate => ADP-glucose. ATP + D-Glucose 1-phosphate <=> Diphosphate + ADP-glucose (R00948, EC 2.7.7.27). Catalysed by glucose-1-phosphate adenylyltransferase: glgC (LH22_00965).
- alpha-D-Glucose 6-phosphate <=> D-Fructose 6-phosphate (R13199, EC 5.3.1.9). Catalysed by glucose-6-phosphate isomerase: pgi (LH22_01000).
- D-Fructose => D-Fructose 6-phosphate. ATP + D-Fructose <=> ADP + D-Fructose 6-phosphate (R00760, EC 2.7.1.4). Catalysed by fructokinase: LH22_17810.

[Modules complete in this genome]
- CMP-KDO biosynthesis, ribulose-5P => CMP-KDO (M00063)
- ADP-LDmanHep biosynthesis, sedoheptulose-7P => ADP-LDmanHep (M00064)
- UDP-Glc biosynthesis, Glc => UDP-Glc (M00549)
- UDP-Gal biosynthesis, Gal => UDP-Gal (M00554)
- dTDP-L-Rha biosynthesis, Glc-1P => dTDP-L-Rha (M00793)
- UDP-GlcNAc biosynthesis, prokaryotes, Fru-6P => UDP-GlcNAc (M00909)
- UDP-MurNAc biosynthesis, Fru-6P => UDP-MurNAc (M00995)
- UDP-GlcA/GalA biosynthesis, UDP-Glc => UDP-GlcA => UDP-GalA (M00999)
- UDP-ManNAcA biosynthesis, UDP-GlcNAc => UDP-ManNAcA (M01014)
- dTDP-D-Fuc4NAc biosynthesis, Glc-1P => dTDP-D-Fuc4NAc (M01025)
